One subsystem of AGORA2 Rhodococcus erythropolis XP, a genome-scale metabolic model of Rhodococcus erythropolis XP, version 2.01: 14 reactions and 39 genes.

1. Acetyl Coenzyme A C-Acetyltransferase, EC 2.3.1.9
   2 Acetyl-CoA <=> Acetoacetyl-CoA + CoA  (cytosol)
   Genes: KEI_RS0113365 or (KEI_RS0112420 or KEI_RS0117435 or KEI_RS0116930 or KEI_RS0105645 or KEI_RS0105600 or KEI_RS0115780 or KEI_RS0112085 or KEI_RS0108565 or KEI_RS0123585 or KEI_RS0103570 or KEI_RS0109290 or KEI_RS0106465 or KEI_RS0102350 or KEI_RS0132095 or KEI_RS0130800 or KEI_RS0103575 or KEI_RS0106915 or KEI_RS0128980 or KEI_RS0113465 or KEI_RS0115965 or KEI_RS0132440) or (KEI_RS0116930 or KEI_RS0105645 or KEI_RS0112420 or KEI_RS0107520 or KEI_RS0117435 or KEI_RS0115780 or KEI_RS0108565 or KEI_RS0105600 or KEI_RS0106985 or KEI_RS0128980 or KEI_RS0132440 or KEI_RS0113465 or KEI_RS0102350 or KEI_RS0109290 or KEI_RS0106465 or KEI_RS0106915 or KEI_RS0103575 or KEI_RS0130800 or KEI_RS0132095)
   Rhea 21039; KEGG R00238; MetaNetX MNXR95194

2. anthranilate synthase, EC 4.1.3.27
   chorismate + L-glutamine => anthranilate + L-glutamate + H+ + Pyruvate  (cytosol)
   Genes: 1078016.3.5259_1.peg
   MetaNetX MNXR32743

3. anthranilate phosphoribosyltransferase, EC 2.4.2.18
   anthranilate + 5-Phospho-alpha-D-ribose 1-diphosphate => Diphosphate + N-(5-Phospho-D-ribosyl)anthranilate  (cytosol)
   Genes: 1078016.3.5540_5.peg
   MetaNetX MNXR68365

4. phosphoribosylanthranilate isomerase, EC 5.3.1.24
   N-(5-Phospho-D-ribosyl)anthranilate <=> 1-(2-Carboxyphenylamino)-1-deoxy-D-ribulose 5-phosphate  (cytosol)
   Genes: 1078016.3.1073_6.peg or 1078016.3.5382_7.peg
   MetaNetX MNXR4422

5. indole-3-glycerol-phosphate synthase, EC 4.1.1.48
   1-(2-Carboxyphenylamino)-1-deoxy-D-ribulose 5-phosphate + H+ => C-(3-Indolyl)-glycerol 3-phosphate + CO2 + H2O  (cytosol)
   Genes: 1078016.3.5257_9.peg
   MetaNetX MNXR3091

6. tryptophan synthase (indoleglycerol phosphate), EC 4.2.1.20
   C-(3-Indolyl)-glycerol 3-phosphate + L-serine => Glyceraldehyde 3-phosphate + H2O + L-tryptophan  (cytosol)
   Genes: 1078016.3.5255_10.peg or 1078016.3.5256_11.peg
   MetaNetX MNXR7565

7. (1S,2R)-1-C-(indol-3-yl)glycerol 3-phosphate, EC 4.2.1.20
   C-(3-Indolyl)-glycerol 3-phosphate <=> Glyceraldehyde 3-phosphate + Indole  (cytosol)
   Genes: KEI_RS0125970 and KEI_RS0125975
   MetaNetX MNXR9546

8. tryptophan synthase (indole), EC 4.2.1.122, 4.2.1.20
   Indole + L-serine => H2O + L-tryptophan  (cytosol)
   Genes: KEI_RS0125975 and KEI_RS0125970

9. L-Tryptophan:Oxygen 2, 3-Oxidoreductase (Decyclizing), EC 1.13.11.11, 1.13.11.52
   O2 + L-tryptophan => N-formyl-L-kynurenine  (cytosol)
   Genes: KEI_RS0116295
   KEGG R00678; MetaNetX MNXR104944

10. N-Formyl-L-Kynurenine Amidohydrolase, EC 3.5.1.9
   N-formyl-L-kynurenine + H2O => L-kynurenine + Formate + H+  (cytosol)
   Genes: KEI_RS0108465
   Rhea 13012; KEGG R01959; MetaNetX MNXR99596

11. anthranilate synthase 2, EC 4.1.3.27
   chorismate + Ammonium => anthranilate + H2O + H+ + Pyruvate  (cytosol)
   Genes: KEI_RS0125990 and KEI_RS0111450
   MetaNetX MNXR81688

12. 3-Hydroxy-L-Kynurenine Hydrolase, EC 3.7.1.3
   H2O + 3-hydroxy-L-kynurenine => 3-hydroxyanthranilate + L-alanine  (cytosol)
   Genes: KEI_RS0108460
   Rhea 25146; KEGG R02668; MetaNetX MNXR100656

13. 3-Hydroxyanthranilate 3, 4-Dioxygenase, EC 1.13.11.6
   3-hydroxyanthranilate + O2 => cis,cis-2-amino-3-(3-oxoprop-1-enyl)but-2-enedioate + H+  (cytosol)
   Genes: KEI_RS0113785
   Rhea 17956; KEGG R02665; MetaNetX MNXR94889

14. Quinolinate Synthase (Eukaryotic)
   cis,cis-2-amino-3-(3-oxoprop-1-enyl)but-2-enedioate => H2O + H+ + quinolinate(2-)  (cytosol)
   Genes: KEI_RS0113785
   Rhea 25150; KEGG R04293; MetaNetX MNXR103396

Subsystem: Tryptophan metabolism